One subsystem of AGORA2 Bifidobacterium bifidum LMG 13195, a genome-scale metabolic model of Bifidobacterium bifidum LMG 13195, version 2.01: 13 reactions and 17 genes.

reaction | equation | compartment | EC | gene rule | PMID
4-amino-5-hydroxymethyl-2-methylpyrimidine synthetase | 5-amino-1-(5-phospho-D-ribosyl)imidazole + H2O -> 4-Amino-5-hydroxymethyl-2-methylpyrimidine + glycolaldehyde + 0.5 O2 + phosphate | cytosol | - | LMG13195_RS04905 | -
hydroxymethylpyrimidine kinase (ATP) | 4-Amino-5-hydroxymethyl-2-methylpyrimidine + ATP -> 4-Amino-2-methyl-5-phosphomethylpyrimidine + ADP + H+ | cytosol | 2.7.1.49 | LMG13195_RS04885 | -
phosphomethylpyrimidine kinase | 4-Amino-2-methyl-5-phosphomethylpyrimidine + ATP -> 2-Methyl-4-amino-5-hydroxymethylpyrimidine diphosphate + ADP | cytosol | 2.7.4.7 | 1207542.3.1316_18.peg | -
thiamine-phosphate diphosphorylase | 2-Methyl-4-amino-5-hydroxymethylpyrimidine diphosphate + 4-Methyl-5-(2-phosphoethyl)-thiazole + H+ -> Diphosphate + Thiamin monophosphate | cytosol | 2.5.1.3 | - | -
thiamine-phosphate kinase | ATP + Thiamin monophosphate -> ADP + Thiamine diphosphate | cytosol | 2.7.4.16 | - | -
Thiamine-phosphate diphosphorylase | 2-Methyl-4-amino-5-hydroxymethylpyrimidine diphosphate + 4-Methyl-5-[2-(phosphonooxy)ethyl]-1,3-thiazole-2-carboxylate + 2 H+ <-> CO2 + Diphosphate + Thiamin monophosphate | cytosol | - | 1207542.3.1319_16_5.peg or 1207542.3.1320_16_5.peg | -
4-amino-2-methyl-5-phosphomethylpyrimidine synthetase | 5-amino-1-(5-phospho-D-ribosyl)imidazole + H2O + NAD+ -> 4-Amino-2-methyl-5-phosphomethylpyrimidine + 2 Formate + 3 H+ + NADH | cytosol | - | - | -
4-amino-2-methyl-5-phosphomethylpyrimidine synthetase | 5-amino-1-(5-phospho-D-ribosyl)imidazole + S-Adenosyl-L-methionine -> 4-Amino-2-methyl-5-phosphomethylpyrimidine + carbon monoxide + 5-Deoxyadenosine + Formate + 2 H+ + L-methionine | cytosol | - | 1207542.3.1319_16_5.peg or 1207542.3.1320_16_5.peg | -
Thiazole synthase | 1-deoxy-D-xylulose 5-phosphate + Iminoglycine + Thiocarboxy-[ThiS protein] <-> 2-[(2R,5Z)-2-Carboxy-4-methylthiazol-5(2H)-ylidene]ethyl phosphate + 2 H2O + H+ + [ThiS protein] | cytosol | - | 1207542.3.517.peg | -
thiazole phosphate synthesis | ATP + L-cysteine + 1-deoxy-D-xylulose 5-phosphate + L-tyrosine -> 4-Hydroxy-benzyl alcohol + 4-Methyl-5-(2-phosphoethyl)-thiazole + L-alanine + AMP + CO2 + H2O + H+ + Diphosphate | cytosol | - | LMG13195_RS02090 and (LMG13195_RS05620 or WP_003817118.1 or WP_003816904.1) and LMG13195_RS02095 and unknown genes and LMG13195_RS04735 | -
Thiamin Pyrophosphokinase (Ec 2.7.6.2) | ATP + Thiamin -> AMP + H+ + Thiamine diphosphate | cytosol | 2.7.6.2 | LMG13195_RS05555 | -
thiaminase | H2O + Thiamin -> 4-Amino-5-hydroxymethyl-2-methylpyrimidine + 4-Methyl-5-(2-hydroxyethyl)-thiazole + H+ | cytosol | 3.5.99.2 | LMG13195_RS05450 or WP_003817044.1 | -
hydroxyethylthiazole kinase | 4-Methyl-5-(2-hydroxyethyl)-thiazole + ATP -> 4-Methyl-5-(2-phosphoethyl)-thiazole + ADP + H+ | cytosol | 2.7.1.50 | WP_003817328.1 or LMG13195_RS04910 | -

Subsystem: Thiamine metabolism